AGORA2 Variovorax paradoxus B4, a genome-scale metabolic model of Variovorax paradoxus B4: subsystems with one or two reactions

- 1-Hydroxy-2-naphthoate + 2 H+ + NADH + O2 -> 1,2-Naphthalenediol + CO2 + H2O + NAD+ in the cytosol. Salicylate hydroxylase (EC 1.14.13.1), encoded by VAPA_RS16020.
- H+ + NADH + O2 + Salicylic acid, o-Hydroxybenzoic acid -> Catechol + CO2 + H2O + NAD+ in the cytosol. salicylate,NADH:oxygen oxidoreductase (1-hydroxylating, decarboxylating) (EC 1.14.13.1), encoded by VAPA_RS16020.
Subsystem: Polycyclic aromatic hydrocarbon degradation

- 3-hydroxypropanoyl-CoA(4-) <-> H2O + acryloyl-CoA(4-) in the cytosol. 3-Hydroxypropionyl-CoA hydro-lyase, encoded by VAPA_RS25180 or VAPA_RS23500 or VAPA_RS09200 or VAPA_RS25705 or VAPA_RS06605 or VAPA_RS04350 or VAPA_RS06435 or VAPA_RS22560 or VAPA_RS04455 or VAPA_RS27595 or VAPA_RS04315 or VAPA_RS12925 or VAPA_RS17325 or VAPA_RS02600 or VAPA_RS30415 or VAPA_RS21890 or VAPA_RS14375 or VAPA_RS10095 or VAPA_RS29860 or VAPA_RS27155 or VAPA_RS00200 or VAPA_RS27165 or VAPA_RS32275 or VAPA_RS12640 or VAPA_RS18575 or VAPA_RS04475.
Subsystem: Carbon fixation pathways in prokaryotes

- Benzamide + H2O -> benzoate + Ammonium in the cytosol. Acylamide aminohydrolase (EC 3.5.1.4), encoded by VAPA_RS00740.
Subsystem: Aminobenzoate degradation

- Benzamide [extracellular space] <-> Benzamide [periplasm]. Benzamide diffusion extracellular to periplasm, no gene assigned.
Subsystem: Transport, extracellular

- dTTP + D-Glucose 1-phosphate + H+ -> dTDP-glucose(2-) + Diphosphate in the cytosol. Glucose-1-Phosphate Thymidylyltransferase (EC 2.7.7.24), encoded by VAPA_RS27435 or VAPA_RS04030 or VAPA_RS26870.
- dTDP-glucose(2-) -> dTDP-4-dehydro-6-deoxy-alpha-D-glucose(2-) + H2O in the cytosol. DTDPglucose 4, 6-Dehydratase (EC 4.2.1.46), encoded by VAPA_RS27425 or VAPA_RS04020 or VAPA_RS28295.
Subsystem: Nucleotide sugar metabolism

- L-Glutamyl-tRNA(Glu) + H+ + NADPH -> L-Glutamate 1-semialdehyde + NADP+ + tRNA (Glu) in the cytosol. glutamyl-tRNA reductase (EC 1.2.1.70), encoded by VAPA_RS21555.
- ATP + L-glutamate + tRNA (Glu) -> AMP + L-Glutamyl-tRNA(Glu) + Diphosphate in the cytosol. Glutamyl-tRNA synthetase (EC 6.1.1.17), encoded by VAPA_RS19190.
Subsystem: tRNA Charging

- GTP + H2O -> 7,8-dihydroneopterin 3-triphosphate(4-) + Formate + H+ in the cytosol. GTP Cyclohydrolase I (EC 3.5.4.16), encoded by VAPA_RS21115.
- 4a-hydroxytetrahydrobiopterin -> 6,7-dihydrobiopterin + H2O in the cytosol. Tetrahydrobiopterin-4A-Carbinolamine Dehydratase, encoded by VAPA_RS07775.
Subsystem: Tetrahydrobiopterin metabolism

- Guanine + 5-Phospho-alpha-D-ribose 1-diphosphate -> GMP + Diphosphate in the cytosol. Guanine Phosphoribosyltransferase (EC 2.4.2.22, 2.4.2.7, 2.4.2.8), encoded by VAPA_RS11715.
- 5-Phospho-alpha-D-ribose 1-diphosphate + uracil -> Diphosphate + UMP in the cytosol. uracil phosphoribosyltransferase (EC 2.4.2.9), encoded by (VAPA_RS23335 or VAPA_RS14195) and VAPA_RS23335.
Subsystem: Nucleotide salvage pathway

- CO2 + H2O <-> H+ + Bicarbonate in the cytosol. Carboxylic Acid Dissociation (EC 4.2.1.1), encoded by VAPA_RS29305 or VAPA_RS23980 or VAPA_RS24070.
Subsystem: Miscellaneous

- ATP [cytosol] + H2O [cytosol] + potassium [periplasm] -> ADP [cytosol] + H+ [periplasm] + potassium [cytosol] + phosphate [cytosol]. H+/K+ Gastric/Non-Gastric P-ATPase And ABC ATPase, periplasmatic (EC 3.6.3.10, 3.6.3.12), no gene assigned.
- 2 H+ [periplasm] + NADH [cytosol] + NADP+ [cytosol] -> 2 H+ [cytosol] + NAD+ [cytosol] + NADPH [cytosol]. NAD(P) transhydrogenase, periplasmatic (EC 1.6.1.1), no gene assigned.
Subsystem: Drug metabolism

- H2O + Isochorismate -> 2,3-Dihydro-2,3-dihydroxybenzoate + Pyruvate in the cytosol. isochorismatase (EC 3.3.2.1), encoded by VAPA_RS01665 or VAPA_RS11035 or VAPA_RS01655 or VAPA_RS17400 or VAPA_RS11565.
Subsystem: Biosynthesis of siderophore group nonribosomal peptides

- H2O + Diphosphate -> H+ + 2 phosphate in the cytosol. Inorganic Diphosphatase (EC 3.6.1.1), encoded by VAPA_RS12290.
Subsystem: Oxidative phosphorylation

- CO2 + H2O + D-Ribulose 1,5-bisphosphate <-> 2 3-Phospho-D-glycerate + 2 H+ in the cytosol. D-Ribulose 1,5-bisphosphate carboxy-lyase (dimerizing) (EC 4.1.1.39), encoded by VAPA_RS15260 or VAPA_RS15255.
Subsystem: Carbon fixation in photosynthetic organisms

- ATP + H2O + Selenide -> AMP + phosphate + Selenophosphate in the cytosol. Selenophosphate Synthase (EC 2.7.9.3), encoded by VAPA_RS10855.
Subsystem: Selenoamino acid metabolism